Organism: Saccharomyces cerevisiae
Category: Metabolic

## Description
The biosynthesis of cardiolipin (CL) begins in the endoplasmic reticulum. Glycerone phosphate interacts with an NADPH resulting in the release of NADP and glycerol 3-phosphate. Glycerol 3-phosphate reacts with glycerol-3-phosphate O-acyltransferase resulting in the release of 1-acyl-sn-glycerol 3-phosphate (lysophosphatidic acid or LysoPA). The resulting compound reacts with an acyl-CoA via lysophosphatidate acyltransferase, resulting in the release of a phosphatidic acid (PA or 1,2-diacyl-sn-glycerol 3-phosphate). Phosphatidic acid is transported to the mitochondrial outer membrane. Once in, it gets transported into the mitochondrial inner membrane. The phosphatidic acid reacts with cytidine triphosphate through a phosphatidate cytidyltransferase resulting in the release of a CDP-diacylglycerol (CDP-DG). The resulting compound reacts with a glycerol 3-phosphate through a CDP-diacylglycerol-glycerol-3-phosphate 3-phosphatidyltransferase resulting in the release of cytidine monophosphate and phosphatidylglycerophosphate (PGP). PGP reacts with phosphatidylglycerophosphatase GEP4 resulting in the release of phosphatidylglycerol (PG). PG reacts with a CDP-DG through a cardiolipin synthase resulting in the release of CL and cytidine monophosphate. Cardiolipin remodelling begins with the removal of an acyl chain to form 1-monolysocardiolipin (1-MLCL) via the lipase Cld1p. This is followed by the enzyme Taz1p transferring an acyl chain from a phospholipid (e.g. phosphatidylcholine) to reform cardiolipin.

## Reactions and transport
1. Hydrogen Ion + Glycerone phosphate + NADPH => NADP + Glycerol 3-phosphate
2. (2E)-Hexadecenoyl-CoA + Glycerol 3-phosphate => Coenzyme A + 1-palmitoylglycerol 3-phosphate; enzyme: Glycerol-3-phosphate O-acyltransferase (GPT2, SCT1)
3. Palmityl-CoA + 1-palmitoylglycerol 3-phosphate => Coenzyme A + PA(12:0/14:0); enzyme: oleoyl-CoA: lysophosphatidate acyltransferase (LOA1, ALE1, TGL4, SLC1, TGL5)
4. Transport: PA(12:0/14:0) [Mitochondrial Outer Membrane] => PA(12:0/14:0) [Inner Membrane]; transporter: Ups1/Mdm35p heterodimer (UPS1, MDM35)
5. Transport: PA(12:0/14:0) [Endoplasmic Reticulum] => PA(12:0/14:0) [Mitochondrial Outer Membrane]; transporter: ERMES COMPLEX (MMM1, MDM12, MDM10, MDM34)
6. Cytidine triphosphate + Hydrogen Ion + PA(12:0/14:0) => CDP-DG(12:0/14:0) + Pyrophosphate; enzyme: Phosphatidate cytidylyltransferase (CDS1, TAM41); EC 2.7.7.41
7. CDP-DG(12:0/14:0) + Glycerol 3-phosphate => Cytidine monophosphate + PGP(16:0/16:0) + Hydrogen Ion; enzyme: CDP-diacylglycerol--glycerol-3-phosphate 3-phosphatidyltransferase (PGS1); EC 2.7.8.5
8. Water + PGP(16:0/16:0) => PG(16:0/16:0) + Phosphate; enzyme: Phosphatidylglycerophosphatase GEP4, mitochondrial (GEP4); EC 3.1.3.27
9. PG(16:0/16:0) + CDP-DG(16:0/16:0) => Cytidine monophosphate + Hydrogen Ion + CL(12:0/14:0/16:0/16:0); enzyme: Cardiolipin synthase (CMP-forming) (CRD1); EC 2.7.8.41
10. CL(12:0/14:0/16:0/16:0) => CL(12:0/14:0/16:0/16:0) (the change is not specified)
11. CL(12:0/14:0/16:0/16:0) => 1-MLCL(0:0/14:0/16:0/16:0); enzyme: lipase Cldp1 (CENPK1137D_3078)
12. 1-MLCL(0:0/14:0/16:0/16:0) => 2-MLCL(14:0/16:0/16:0/0:0)
13. 2-MLCL(14:0/16:0/16:0/0:0) => 2-MLCL(14:0/16:0/16:0/0:0) (the change is not specified)
14. 2-MLCL(14:0/16:0/16:0/0:0) => CL(12:0/14:0/16:0/16:0); enzyme: transacylase Taz1p (CENPK1137D_1833)

## Proteins
Glycerol-3-phosphate O-acyltransferase 2 (GPT2, P36148); Glycerol-3-phosphate O-acyltransferase 1 (SCT1, P32784); acyl-CoA:lyso-phospholipid acyltransferase (ALE1, Q08548); Probable 1-acyl-sn-glycerol-3-phosphate acyltransferase (SLC1, P33333); Lipase 4 (TGL4, P36165); Lysophosphatidic acid:oleoyl-CoA acyltransferase 1 (LOA1, Q06508); Lipase 5 (TGL5, Q12043); CDP-diacylglycerol--glycerol-3-phosphate 3-phosphatidyltransferase (PGS1, P25578); Phosphatidate cytidylyltransferase, mitochondrial (TAM41, P53230); Phosphatidylglycerophosphatase GEP4, mitochondrial (GEP4, P38812); Protein UPS1, mitochondrial (UPS1, Q05776); Mitochondrial distribution and morphology protein 34 (MDM34, P53083); Phosphatidate cytidylyltransferase (CDS1, P38221); Mitochondrial distribution and morphology protein 35 (MDM35, O60200); Maintenance of mitochondrial morphology protein 1 (MMM1, P41800); Mitochondrial distribution and morphology protein 10 (MDM10, P18409); Mitochondrial distribution and morphology protein 12 (MDM12, Q92328); Cardiolipin synthase (CMP-forming) (CRD1, Q07560); lipase Cldp1 (CENPK1137D_3078, N1P9W4); transacylase Taz1p (CENPK1137D_1833, N1NWI7)

## Metabolites
(2E)-Hexadecenoyl-CoA; 1-MLCL(0:0/14:0/16:0/16:0); 1-palmitoylglycerol 3-phosphate; 2-MLCL(14:0/16:0/16:0/0:0); CDP-DG(12:0/14:0); CDP-DG(16:0/16:0); CL(12:0/14:0/16:0/16:0); Coenzyme A; Cytidine monophosphate; Cytidine triphosphate; Glycerol 3-phosphate; Glycerone phosphate; Hydrogen Ion; NADP; NADPH; PA(12:0/14:0); PG(16:0/16:0); PGP(16:0/16:0); Palmityl-CoA; Phosphate; Pyrophosphate; Water

Pathway: Cardiolipin Biosynthesis CL(12:0/14:0/16:0/16:0) (SMP0005396, PW006194)